One subsystem of cerevisiaeMod2 (notblank/Sacaromises-B-and-C), a genome-scale metabolic model of Saccharomyces cerevisiae S288C: 16 reactions and 15 genes.
The model file names no subsystems; reactions are grouped by the subsystem or pathway that their identifiers have in BiGG, VMH, KEGG or MetaCyc, so a group may be only a fragment of its pathway.

- L-Cystathionine + H2O → L-Homocysteine + Ammonium + Pyruvate in the peroxisome/glyoxysome. Cystathione b lyase  peroxisomal (EC 4.4.1.8), encoded by STR3 [YGL184C].
- Acetyl-CoA + L-Homoserine ⇌ O Acetyl L homoserine + CoA in the cytosol. Homoserine O trans acetylase (EC 2.3.1.31), encoded by MET2 [YNL277W].
- O Acetyl L homoserine + Methanethiol → Acetate + H+ + L-Methionine in the cytosol. O acetylhomoserine  thiol  lyase (EC 2.5.1.49), encoded by MET17 [YLR303W].
- ATP + H2O + L-Methionine → S-Adenosyl-L-methionine + Phosphate + Diphosphate in the cytosol. Methionine adenosyltransferase (EC 2.5.1.6), encoded by SAM2 [YDR502C] or SAM1 [YLR180W].
- S-Adenosyl-L-methionine + 2 3 Carboxy 3 aminopropyl L histidine → S-Adenosyl-L-homocysteine + 2 3 Carboxy 3 methylammonio propyl L histidine + H+ in the cytosol. Diphthine synthase (EC 2.1.1.98), encoded by DPH5 [YLR172C].
- S-Adenosyl-L-homocysteine + H2O → Adenosine + L-Homocysteine in the cytosol. Adenosylhomocysteinase (EC 3.3.1.1), encoded by SAH1 [YER043C].
- L-Homocysteine + L-Serine → L-Cystathionine + H2O in the cytosol. Cystathionine beta synthase (EC 4.2.1.22), encoded by CYS4 [YGR155W].
- L-Cystathionine + H2O → 2-Oxobutanoate + L-Cysteine + Ammonium in the cytosol. Cystathionine g lyase (EC 4.4.1.1), encoded by CYS3 [YAL012W].
- H2O + O-Succinyl-L-homoserine ⇌ 2-Oxobutanoate + H+ + Ammonium + Succinate in the cytosol. O succinylhomoserine lyase  elimination   reversible (EC 2.5.1.48, 4.2.99.9, 4.3.1), encoded by YML082W.
- O Acetyl L homoserine + L-Cysteine → Acetate + L-Cystathionine + H+ in the cytosol. Metb1 (rev) (EC 2.5.1.48), encoded by STR2 [YJR130C].
- L-Cystathionine + H2O → L-Homocysteine + Ammonium + Pyruvate in the cytosol. Cystathionine b-lyase (EC 4.4.1.8), encoded by IRC7 [YFR055W].
- S-Adenosyl-L-methionine + L-Homocysteine → S-Adenosyl-L-homocysteine + H+ + L-Methionine in the cytosol. Homocysteine S-methyltransferase (EC 2.1.1, 2.1.1.10), encoded by SAM4 [YPL273W] or MHT1 [YLL062C].
- 5-Methyltetrahydrofolate + L-Homocysteine → H+ + L-Methionine + 5,6,7,8-Tetrahydrofolate in the cytosol. Methionine synthase (EC 2.1.1.13), encoded by MET6 [YER091C].
- L-Homocysteine + 5 Methyltetrahydropteroyltri L glutamate → Tetrahydropteroyltri L glutamate + L-Methionine in the cytosol. 5 methyltetrahydropteroyltriglutamate homocysteine S methyltransferase (EC 2.1.1.14), encoded by MET6 [YER091C].
- L-Cysteine + O-Succinyl-L-homoserine → L-Cystathionine + H+ + Succinate in the cytosol. O-succinylhomoserine lyase (L-cysteine) (EC 2.5.1.48), no gene assigned.
- O Acetyl L homoserine + Hydrogen sulfide → Acetate + H+ + L-Homocysteine in the cytosol. O acetylhomoserine  thiol  lyase (EC 2.5.1.49), encoded by MET17 [YLR303W].

Genes: SAH1, MET17, CYS3, IRC7, STR3, CYS4, DPH5, SAM4, MHT1, MET2, SAM2, SAM1, STR2, MET6, YML082W

Subsystem: Methionine Metabolism